698952.3 (emmamglass/bacterialvaginosis_interactions): Arginine and proline metabolism
Organism: Gardnerella vaginalis 0288E
13 reactions and 11 genes.
The model file names no subsystems; reactions are grouped by the subsystem or pathway that their identifiers have in BiGG, VMH, KEGG or MetaCyc, so a group may be only a fragment of its pathway.
Gene identifiers with a prefix, such as frf:LO80_03075, appear to be sequence matches in KEGG and can belong to other species.

- Putrescine + Acetyl-CoA => N-Acetylputrescine + CoA + H+ in the cytosol. Acetyl-Coa:Putrescine N-Acetyltransferase (EC 2.3.1.57), encoded by frf:LO80_03075.
- 4-Guanidinobutanamide + H2O => 4-Guanidinobutanoate + NH3 in the cytosol. 4-Guanidinobutanamide amidohydrolase (EC 3.5.1.4), encoded by lagg:B0E33_10030 or vei:Veis_0353.
- gamma-L-Glutamylputrescine + H2O + O2 => gamma-glutamyl-gamma-butyraldehyde + H2O2 + NH3 in the cytosol. rxn05124 (EC 1.4.3.-, 1.4.3.M3), encoded by bac:BamMC406_5161.
- trans-4-Hydroxy-L-proline + NAD <=> 3-Hydroxy-L-1-pyrroline-5-carboxylate + NADH + 2 H+ in the cytosol. HPROa (EC 1.5.1.2), encoded by gvh:HMPREF9231_0861.
- NADP + trans-4-Hydroxy-L-proline <=> NADPH + 2 H+ + 3-Hydroxy-L-1-pyrroline-5-carboxylate in the cytosol. L-hydroxyproline dehydrogenase (NADP) (EC 1.5.1.2), encoded by gvh:HMPREF9231_0861.
- Ornithine => L-Proline + NH3 in the cytosol. L-Ornithine Ammonia-Lyase (Cyclizing; L-Proline-Forming) (EC 4.3.1.12), encoded by car:cauri_1343.
- L-Proline => D-Proline in the cytosol. Proline Racemase (EC 5.1.1.4), encoded by hdi:HDIA_0807.
- NADP + L-Proline <=> 1-Pyrroline-5-carboxylate + NADPH + 2 H+ in the cytosol. 1-pyrroline-5-carboxylate reductase (EC 1.5.1.2), encoded by gvh:HMPREF9231_0861.
- NAD + L-Proline <=> NADH + 2 H+ + 1-Pyrroline-5-carboxylate in the cytosol. 1-pyrroline-5-carboxylate reductase (EC 1.5.1.2), encoded by gvh:HMPREF9231_0861.
- (2S,4R)-2-amino-4-hydroxypentanedioate + 2-Oxoglutarate <=> (2R)-2-hydroxy-4-oxopentanedioate + L-Glutamate in the cytosol. L-erythro-4-Hydroxyglutamate:2-oxoglutarate aminotransferase (EC 2.6.1.1, 2.6.1.23), encoded by gvh:HMPREF9231_1230.
- ATP + L-Glutamate <=> L-Glutamyl 5-phosphate + ADP in the cytosol. ATP-L-glutamate 5-phosphotransferase (EC 2.7.2.11), encoded by gvg:HMPREF0421_20324.
- NADPH + H+ + L-Glutamyl 5-phosphate => L-Glutamate5-semialdehyde + NADP + Phosphate in the cytosol. Glutamate-5-Semialdehyde Dehydrogenase, Glyoxysome (EC 1.2.1.41), encoded by gvh:HMPREF9231_0705.
- Acetyl-CoA + L-Glutamate => N-Acetyl-L-glutamate + CoA + H+ in the cytosol. Amino-Acid N-Acetyltransferase (EC 2.3.1.1), encoded by cig:E7741_00380.

Genes: hdi:HDIA_0807, gvg:HMPREF0421_20324, frf:LO80_03075, lagg:B0E33_10030, vei:Veis_0353, gvh:HMPREF9231_0705, bac:BamMC406_5161, gvh:HMPREF9231_0861, car:cauri_1343, gvh:HMPREF9231_1230, cig:E7741_00380